# Nucleotide excision repair - Lactococcus lactis subsp. lactis Il1403
KEGG pathway lla03420
Organism: Lactococcus lactis subsp. lactis Il1403 (Prokaryotes > Bacteria > Bacilli > Lactococcus)
Projected from a reference pathway through KEGG orthologs, so not all of it need apply to this organism.
Class: Genetic Information Processing > Replication and repair

## Genes
- mfd (L0263): transcription-repair coupling factor [K03723; EC 5.6.2.4]
- uvrA (L0256): excinuclease ABC subunit A [K03701]
- uvrB (L0257): excinuclease ABC subunit B [K03702]
- uvrC (L0258): excinuclease ABC subunit C [K03703]
- pcrA (L0287): ATP-dependent helicase PcrA [K03657; EC 5.6.2.4]
- polA (L0270): DNA polymerase I [K02335; EC 2.7.7.7]
- ligA (L0304): DNA ligase [K01972; EC 6.5.1.2]
